# Mycolic acid biosynthesis - Streptococcus gallolyticus subsp. gallolyticus ATCC BAA-2069
KEGG pathway sgg00074
Organism: Streptococcus gallolyticus subsp. gallolyticus ATCC BAA-2069 (Prokaryotes > Bacteria > Bacilli > Streptococcus)
Derived from the reference map by orthology, which does not show that the pathway is active here.
Only part of this genome's gene assignments is listed here.
Class: Metabolism > Lipid metabolism

Reactions
* Malonyl-CoA + Acyl-carrier protein => Malonyl-[acyl-carrier protein]. Malonyl-CoA + Acyl-carrier protein <=> CoA + Malonyl-[acyl-carrier protein] (R01626, EC 2.3.1.39). Catalysed by [acyl-carrier-protein] S-malonyltransferase: fabD (SGGBAA2069_c03260).
* Apo-[acyl-carrier protein] => Acyl-carrier protein. CoA + Apo-[acyl-carrier protein] <=> Adenosine 3',5'-bisphosphate + Acyl-carrier protein (R01625, EC 2.7.8.7). Catalysed by holo-[acyl-carrier protein] synthase: acpS (SGGBAA2069_c18410).
